Purine synthesis in Salmonella enterica subsp enterica serovar Agona str SH10GFN094
Subsystem of AGORA2 Salmonella enterica subsp enterica serovar Agona str SH10GFN094, a genome-scale metabolic model of Salmonella enterica subsp enterica serovar Agona str SH10GFN094, version 2.01. It holds 13 reactions and 13 genes.

1. adenylsuccinate lyase (ADSL1r), EC 4.3.2.2
   N6-(1,2-Dicarboxyethyl)-AMP ⇌ AMP + Fumarate  (cytosol)
   Genes: (F515_RS40435 or WP_000423763.1) or (F515_RS40435 or WP_000423763.1)

2. adenylosuccinate lyase (ADSL2r), EC 4.3.2.2
   (S)-2-[5-Amino-1-(5-phospho-D-ribosyl)imidazole-4-carboxamido]succinate ⇌ 5-Amino-1-(5-Phospho-D-ribosyl)imidazole-4-carboxamide + Fumarate  (cytosol)
   Genes: (WP_000423763.1 or F515_RS40435) or (F515_RS40435 or WP_000423763.1)

3. Phosphoribosylaminoimidazolecarboxamide Formyltransferase (AICART), EC 2.1.2.3
   10-Formyltetrahydrofolate + 5-Amino-1-(5-Phospho-D-ribosyl)imidazole-4-carboxamide ⇌ 5-Formamido-1-(5-phospho-D-ribosyl)imidazole-4-carboxamide + 5,6,7,8-Tetrahydrofolate  (cytosol)
   Genes: 1262654.4.387_12.peg

4. IMP Cyclohydrolase (IMPC), EC 2.1.2.3, 3.5.4.10
   H2O + IMP ⇌ 5-Formamido-1-(5-phospho-D-ribosyl)imidazole-4-carboxamide  (cytosol)
   Genes: 1262654.4.387_12.peg

5. Glutamine Phosphoribosyldiphosphate Amidotransferase (GLUPRT), EC 2.4.2.14
   L-glutamine + H2O + 5-Phospho-alpha-D-ribose 1-diphosphate → L-glutamate + Diphosphate + 5-Phospho-beta-D-ribosylamine  (cytosol)
   Genes: 1262654.4.3209.peg

6. phosphoribosylglycinamide synthetase (PRAGS), EC 6.3.4.13
   ATP + Glycine + 5-Phospho-beta-D-ribosylamine → ADP + N1-(5-Phospho-D-ribosyl)glycinamide + H+ + phosphate  (cytosol)
   Genes: 1262654.4.388.peg

7. phosphoribosylglycinamide formyltransferase, irreversible (GARFTi), EC 2.1.2.2
   10-Formyltetrahydrofolate + N1-(5-Phospho-D-ribosyl)glycinamide → N2-Formyl-N1-(5-phospho-D-ribosyl)glycinamide + H+ + 5,6,7,8-Tetrahydrofolate  (cytosol)
   Genes: 1262654.4.3072_3.peg

8. Phosphoribosylformylglycinamidine Synthase (PRFGS), EC 6.3.5.3
   ATP + N2-Formyl-N1-(5-phospho-D-ribosyl)glycinamide + L-glutamine + H2O → ADP + 2-(Formamido)-N1-(5-phospho-D-ribosyl)acetamidine + L-glutamate + H+ + phosphate  (cytosol)
   Genes: 1262654.4.3000_5_6.peg or 1262654.4.3000_5_6.peg

9. phosphoribosylaminoimidazole synthase (PRAIS), EC 6.3.3.1
   ATP + 2-(Formamido)-N1-(5-phospho-D-ribosyl)acetamidine → ADP + 5-amino-1-(5-phospho-D-ribosyl)imidazole + 2 H+ + phosphate  (cytosol)
   Genes: 1262654.4.3073_8.peg

10. Phosphoribosylaminoimidazole carboxylase (AIRC4), EC 4.1.1.21
   5-amino-1-(5-phospho-D-ribosyl)imidazole + ATP + Bicarbonate → 5-amino-1-(5-phospho-D-ribosyl)imidazole-4-carboxylate + ADP + H+ + phosphate  (cytosol)
   Genes: 1262654.4.1740_15.peg

11. phosphoribosylaminoimidazolesuccinocarboxamide synthase (PRASCSi), EC 6.3.2.6
   5-amino-1-(5-phospho-D-ribosyl)imidazole-4-carboxylate + L-aspartate + ATP → (S)-2-[5-Amino-1-(5-phospho-D-ribosyl)imidazole-4-carboxamido]succinate + ADP + H+ + phosphate  (cytosol)
   Genes: 1262654.4.3087_10.peg

12. GAR transformylase-T (GART), EC 2.1.2.-
   ATP + Formate + N1-(5-Phospho-D-ribosyl)glycinamide → ADP + N2-Formyl-N1-(5-phospho-D-ribosyl)glycinamide + H+ + phosphate  (cytosol)
   Genes: WP_000173431.1 or F515_RS43635

13. Insosine Kinase (INSK), EC 2.7.1.73
   ATP + Inosine → ADP + H+ + IMP  (cytosol)
   Genes: F515_RS32655